The modle of strain K12 (y1zh2/the-GEM-of-Kosakonia): Reactions with no subsystem
Organism: an organism or community that the file does not name
17 reactions and 15 genes.

reaction | equation | compartment | EC | gene rule | PMID
ACOAD4: Acyl-CoA dehydrogenase (decanoyl-CoA) | Decanoyl-CoA (n-C10:0CoA) + NAD+ => Trans-Dec-2-enoyl-CoA + H+ + NADH | cytosol | 1.3.99.3 | orf03426 | -
ACOAD5: Acyl-CoA dehydrogenase (dodecanoyl-CoA) | Dodecanoyl-CoA (n-C12:0CoA) + NAD+ => Trans-Dodec-2-enoyl-CoA + H+ + NADH | cytosol | - | orf03426 | -
ADSELR: Phosphoadenylyl selenate reductase  thioredoxin | 3'-Phosphoadenylylselenate + Reduced thioredoxin => 2 H+ + Adenosine 3',5'-bisphosphate + Selenite + Oxidized thioredoxin | cytosol | - | orf03209 | -
AMPD2: AMP deaminase | AMP + H2O => IMP + Ammonia | cytosol | - | orf01188 | -
CATpp: Catalase  periplasm | 2 Hydrogen peroxide => 2 H2O + O2 | periplasm | - | orf02191 | -
DHMPTRx: Dihydromonapterin reductase | Dihydromonapterin + H+ + NADH => NAD+ + Tetrahydromonapterin | cytosol | - | orf00051 | -
FLDR: Flavodoxin reductase (NADPH) | Flavodoxin (oxidized) - obsolete + H+ + NADPH => Flavodoxin (reduced) - obsolete + NADP+ | cytosol | 1.19.1.1 | orf03062 or (orf00728 and orf04200) or (orf03062 and orf04200) | -
FRDx: Fumarate reductase NADH | Fumarate + H+ + NADH => NAD+ + Succinate | cytosol | - | orf01944 | -
GRXR: Glutaredoxin reductase | Glutaredoxin (oxidized) + 2 Reduced glutathione => Glutaredoxin (reduced) + Oxidized glutathione | cytosol | 1.8.4.2 | orf00120 or orf02450 or orf02713 | -
H2CO3D2: Carboxylic acid dissociation | H+ + Bicarbonate => Carbonic acid | cytosol | - | none (spontaneous) | -
NADHPO: NADH peroxidase | Hydrogen peroxide + H+ + NADH => 2 H2O + NAD+ | cytosol | 1.11.1.1 | orf03115 and orf03116 | -
PACL: Phenylacetate---CoA ligase | ATP + CoA + Phenylacetic acid => AMP + Phenylacetyl-CoA + Diphosphate | cytosol | - | - | -
PDC | 2-(alpha-Hydroxyethyl)thiamine diphosphate => Acetaldehyde + Thiamine diphosphate | cytosol | - | - | -
Growth: Biomass reaction | 0.000223 10-Formyltetrahydrofolate + 0.513689 L-Alanine + 0.000223 S-Adenosyl-L-methionine + 0.295792 L-Arginine + 0.241055 L-Asparagine + 0.241055 L-Aspartate + 54.1248 ATP + 0.005205 Calcium + 0.005205 Chloride + 0.000576 CoA + 0.0001 Co2+ + 0.133508 CTP + 0.000709 Copper + 0.09158 L-Cysteine + 0.026166 DATP + 0.027017 DCTP + 0.027017 DGTP + 0.026166 DTTP + 0.000223 FAD + 0.006715 Fe2+ + 0.007808 Iron (Fe3+) + 0.26316 L-Glutamine + 0.26316 L-Glutamate + 0.612638 Glycine + 0.215096 GTP + 48.6015 H2O + 0.094738 L-Histidine + 0.290529 L-Isoleucine + 0.195193 Potassium + 0.450531 L-Leucine + 0.343161 L-Lysine + 0.153686 L-Methionine + 0.008675 Magnesium + 0.000223 5,10-Methylenetetrahydrofolate + 0.000691 Manganese + 0.0001 Menaquinol 8 + 0.001831 NAD+ + 0.000447 NADP+ + 0.185265 L-Phenylalanine + 0.221055 L-Proline + 0.000223 Pyridoxal 5'-phosphate + 0.000223 Riboflavin C17H20N4O6 + 0.215792 L-Serine + 0.004338 Sulfate + 0.000223 5,6,7,8-Tetrahydrofolate + 0.000223 Thiamine diphosphate + 0.253687 L-Threonine + 0.056843 L-Tryptophan + 0.137896 L-Tyrosine + 0.1 Undecaprenyl-diphospho-N-acetylmuramoyl-(N-acetylglucosamine)-L-ala-D-glu-meso-2,6-diaminopimeloyl-D-ala-D-ala + 0.144104 UTP + 0.423162 L-Valine + 0.000341 Zinc => 53.95 ADP + 53.95 H+ + 53.9457 Phosphate + 0.773903 Diphosphate | cytosol | - | - | -
PPTHpp: Phosphonate hydrogenase (periplasm) | H2O + Phosphonate => Hydrogen + Phosphate | periplasm | - | orf03367 | -
aratry1: Aromatic amino acid aminotransferase tryptophan | 4-Methyl-2-oxopentanoate + L-Tryptophan <=> Indolepyruvate + L-Leucine | cytosol | - | - | -
GDPDDM2GDPOFUC: GDP-4-dehydro-6-deoxy-D-mannose to GDP-4-oxo-L-fucose | GDP-4-dehydro-6-deoxy-D-mannose => GDP-4-oxo-L-fucose | cytosol | - | - | -